A KEGG organism pathway
Organism: Pseudomonas aeruginosa NCGM 1900 (Prokaryotes > Bacteria > other Gammaproteobacteria > Pseudomonas)
Genes are placed on KEGG's reference pathway by orthology. The organism may not use every step.

[Reactions]
* UDP-glucose <=> UDP-glucuronate. UDP-glucose + H2O + 2 NAD+ <=> UDP-glucuronate + 2 NADH + 2 H+ (R00286, EC 1.1.1.22). Catalysed by UDPglucose 6-dehydrogenase: NCGM1900_2724, ugd (NCGM1900_4464).
* D-Xylulose <=> D-Xylulose 5-phosphate. ATP + D-Xylulose <=> ADP + D-Xylulose 5-phosphate (R01639, EC 2.7.1.17). Catalysed by xylulokinase: mtlY (NCGM1900_4190).
* D-Glucose 1-phosphate => UDP-glucose. UTP + D-Glucose 1-phosphate <=> Diphosphate + UDP-glucose (R00289, EC 2.7.7.9). Catalysed by UTP--glucose-1-phosphate uridylyltransferase: galU (NCGM1900_4463).
* 2,5-Dioxopentanoate => 2-Oxoglutarate. 2,5-Dioxopentanoate + NADP+ + H2O <=> 2-Oxoglutarate + NADPH + H+ (R00264, EC 1.2.1.26). Catalysed by 2,5-dioxopentanoate dehydrogenase: NCGM1900_1323.
* 2-Dehydro-3-deoxy-D-gluconate <=> (4S)-4,6-Dihydroxy-2,5-dioxohexanoate. 2-Dehydro-3-deoxy-D-gluconate + NAD+ <=> (4S)-4,6-Dihydroxy-2,5-dioxohexanoate + NADH + H+ (R01542, EC 1.1.1.127). Catalysed by 2-dehydro-3-deoxy-D-gluconate 5-dehydrogenase: NCGM1900_4304.
* D-Ribulose 5-phosphate <=> D-Xylulose 5-phosphate (R01529, EC 5.1.3.1). Catalysed by ribulose-phosphate 3-epimerase: rpe (NCGM1900_0623).
* D-Ribulose 1-phosphate <=> Glycerone phosphate + Glycolaldehyde (R12696, EC 4.1.2.17). Catalysed by L-fuculose-phosphate aldolase: NCGM1900_0215.

Name of this pathway: Pentose and glucuronate interconversions - Pseudomonas aeruginosa NCGM 1900
KEGG pathway paeb00040
Class: Metabolism > Carbohydrate metabolism
